Drug metabolism in Enterococcus faecium 504
Subsystem of Enterococcus faecium 504 (maitevs/proyecto_redes), a genome-scale metabolic model of Enterococcus faecium 504. It holds 4 reactions and 2 genes.
The model file names no subsystems; reactions are grouped by the subsystem or pathway that their identifiers have in BiGG, VMH, KEGG or MetaCyc, so a group may be only a fragment of its pathway.

reaction | equation | compartment | EC | gene rule | PMID
Chloramphenicol Microbiota nitroreduction | Chloramphenicol + H+ + NADPH <-> H2O + NADP+ + Nitrosochloramphenicol | cytosol | - | 1134805_3_2361_peg | -
Clonazepam Microbiota nitroreduction | Clonazepam + 3 H+ + 3 NADPH <-> 7-Aminoclonazepam + 2 H2O + 3 NADP+ | cytosol | - | 1134805_3_2361_peg | -
Cytidine Deaminase (Gemcitabine) | Gemcitabine + H2O + H+ -> 2,2-Difluorodeoxyuridine + Ammonium | cytosol | - | 1134805_3_1483_peg | -
Nitrazepam Microbiota nitroreduction | 3 H+ + 3 NADPH + Nitrazepam, Benzalin, Neozepam <-> 7-Amino Nitrozepam + 2 H2O + 3 NADP+ | cytosol | - | 1134805_3_2361_peg | -

Genes: 1134805_3_2361_peg, 1134805_3_1483_peg